One subsystem of 1710.44 (emmamglass/ProbioticsAndWomensHealth), a genome-scale metabolic model of Cellulosimicrobium cellulans: 6 reactions and 7 genes.
The model file names no subsystems; reactions are grouped by the subsystem or pathway that their identifiers have in BiGG, VMH, KEGG or MetaCyc, so a group may be only a fragment of its pathway.
The model names genes by KEGG entries, such as cet:B8281_03250. These are probably homologs, not this organism's own genes.

1. D-Chiro-Inositol:Nad+ Oxidoreductase, EC 1.1.1.18, 1.1.1.369
   (+)-chiro-inositol + NAD <=> (2R,3R,4S,5S,6R)-2,3,4,5,6-pentahydroxycyclohexanone + NADH + H+  (cytosol)
   Genes: cet:B8281_03250 or cet:B8281_03245

2. scyllo-inositol:NADP+ oxidoreductase, EC 1.1.1.-, 1.1.1.371
   scyllo-Inositol + NADP <=> NADPH + H+ + 2-Inosose  (cytosol)
   Genes: ntp:CRH09_00650 or mtem:GCE86_11750

3. 2,4,6/3,5-Pentahydroxycyclohexanone hydro-lyase, EC 4.2.1.44
   2-Inosose => DKDI + H2O  (cytosol)
   Genes: mhd:Marky_0947

4. Myo-Inositol-Hexaphosphate 3-Phosphohydrolase, EC 3.1.3.62, 3.1.3.8
   Phytate + H2O <=> Inositol 1,2,4,5,6-pentakisphosphate + Phosphate  (cytosol)
   Genes: nfl:COO91_00480

5. 1D-myo-Inositol 1-phosphate phosphohydrolase, EC 3.1.3.25
   Inositol 1-phosphate + H2O => Phosphate + L-Inositol  (cytosol)
   Genes: cet:B8281_13975

6. 1D-myo-Inositol 4-phosphate phosphohydrolase, EC 3.1.3.25
   Inositol 4-phosphate + H2O => Phosphate + L-Inositol  (cytosol)
   Genes: cet:B8281_13975

Subsystem: Inositol phosphate metabolism